AA2 (Toepfer-Lab/C7-maize-syncom): Xenobiotic tolerance
Organism: an organism or community that the file does not name
11 reactions and 5 genes.
The model file names no subsystems; reactions are grouped by the subsystem or pathway that their identifiers have in BiGG, VMH, KEGG or MetaCyc, so a group may be only a fragment of its pathway.

- H+ + 2 Nicotinamide adenine dinucleotide phosphate - reduced + 2 4 6 Trinitrotoluene => 4 Hydroxylamino 2 6 dinitrotoluene + H2O + 2 Nicotinamide adenine dinucleotide phosphate in the cytosol. TNT nitroreductase 4 Hydroxylamino 2 6 dinitrotoluene, encoded by WP_007876168.1 or WP_348770240.1.
- 4 Hydroxylamino 2 6 dinitrotoluene + 2 4 6 trinitrotoluene Meisenheimer dihydride complex => N N bis 3 5 dinitrotolyl amine + H2O + Nitrite in the cytosol. 2 4 6 dinitrotoluene meisenheimer dihydrideTNT derived hydroxylamines condensation, spontaneous (no gene).
- N N bis 3 5 dinitrotolyl amine [cytosol] + H+ [periplasm] => N N bis 3 5 dinitrotolyl amine [extracellular space] + H+ [cytosol]. N N bis 3 5 dinitrotolyl  amine extrusion pump, encoded by WP_079210831.1 and WP_079213047.1 and WP_079213048.1.
- H+ + 2 Nicotinamide adenine dinucleotide - reduced + 2 4 6 Trinitrotoluene => 4 Hydroxylamino 2 6 dinitrotoluene + H2O + 2 Nicotinamide adenine dinucleotide in the cytosol. TNT nitroreductase 4 Hydroxylamino 2 6 dinitrotoluene, encoded by WP_007876168.1.
- H+ + 2 Nicotinamide adenine dinucleotide phosphate - reduced + 2 4 6 Trinitrotoluene => 2 Hydroxylamino 4 6 dinitrotoluene + H2O + 2 Nicotinamide adenine dinucleotide phosphate in the cytosol. TNT nitroreductase 2 Hydroxylamino 4 6 dinitrotoluene, encoded by WP_007876168.1 or WP_348770240.1.
- 2 Hydroxylamino 4 6 dinitrotoluene + 2 4 6 trinitrotoluene Meisenheimer dihydride complex => N 2 methyl 3 5 dinitrophenyl 4 methyl 3 5 dinitroaniline + H2O + Nitrite in the cytosol. 2 4 6 dinitrotoluene meisenheimer dihydrideTNT derived hydroxylamines condensation, spontaneous (no gene).
- N 2 methyl 3 5 dinitrophenyl 4 methyl 3 5 dinitroaniline [cytosol] + H+ [periplasm] => N 2 methyl 3 5 dinitrophenyl 4 methyl 3 5 dinitroaniline [extracellular space] + H+ [cytosol]. N  2 methyl 3 5 dinitrophenyl  4 methyl 3 5 dinitroaniline extrusion pump, encoded by WP_079210831.1 and WP_079213047.1 and WP_079213048.1.
- H+ + 2 Nicotinamide adenine dinucleotide - reduced + 2 4 6 Trinitrotoluene => 2 Hydroxylamino 4 6 dinitrotoluene + H2O + 2 Nicotinamide adenine dinucleotide in the cytosol. TNT nitroreductase 2 Hydroxylamino 4 6 dinitrotoluene, encoded by WP_007876168.1.
- H+ + Nicotinamide adenine dinucleotide phosphate - reduced + 2 2 4 6 Trinitrotoluene => Nicotinamide adenine dinucleotide phosphate + 2 2 4 6 Trinitrotoluene Meisenheimer monohydride complex in the cytosol. TNT nitroreductase Meisenheimer monohydride complex forming, encoded by WP_007876168.1.
- H+ + Nicotinamide adenine dinucleotide phosphate - reduced + 2 2 4 6 Trinitrotoluene Meisenheimer monohydride complex => Nicotinamide adenine dinucleotide phosphate + 2 2 4 6 trinitrotoluene Meisenheimer dihydride complex in the cytosol. TNT nitroreductase Meisenheimer dihydride complex forming, encoded by WP_007876168.1.
- H+ [periplasm] + 2 4 6 Trinitrotoluene [cytosol] => H+ [cytosol] + 2 4 6 Trinitrotoluene [extracellular space]. 2 4 6 trinitrotoluene extrusion pump, encoded by WP_079210831.1 and WP_079213047.1 and WP_079213048.1.